One subsystem of AGORA2 Escherichia coli KTE37, a genome-scale metabolic model of Escherichia coli KTE37, version 2.01: 26 reactions and 43 genes.

1. aconitase (half-reaction A, Citrate hydro-lyase), EC 4.2.1.3
   Citrate <=> cis-Aconitate + H2O  (cytosol)
   Genes: WG5_RS24860 or (WG5_RS09335 and WG5_RS09335)

2. aconitase (half-reaction B, Isocitrate hydro-lyase), EC 4.2.1.3
   cis-Aconitate + H2O <=> Isocitrate  (cytosol)
   Genes: WG5_RS24860 or (WG5_RS09335 and WG5_RS09335)

3. isocitrate dehydrogenase NAD irreversible
   Isocitrate + NAD+ => 2-Oxoglutarate + CO2 + NADH  (cytosol)

4. 2-oxoglutarate dehydrogenase, EC 1.2.4.2
   2-Oxoglutarate + H+ + Thiamine diphosphate => 3-Carboxy-1-hydroxypropyl-ThPP + CO2  (cytosol)
   Genes: 1169354.3.241_13.peg or 1169354.3.881_11.peg or 1169354.3.882_12.peg

5. 3-Carboxy-1-hydroxypropyl-ThPP:lipoamide, EC 1.2.4.2
   3-Carboxy-1-hydroxypropyl-ThPP + lipoamide <=> S-Succinyldihydrolipoamide + Thiamine diphosphate  (cytosol)
   Genes: 1169354.3.241_13.peg or 1169354.3.881_11.peg or 1169354.3.882_12.peg

6. Isocitrate Dehydrogenase (NADP), EC 1.1.1.42
   Isocitrate + NADP+ => 2-Oxoglutarate + CO2 + NADPH  (cytosol)
   Genes: 1169354.3.2526_7.peg

7. Isocitrate lyase, EC 4.1.3.1
   Isocitrate => glyoxylate + Succinate  (cytosol)
   Genes: 1169354.3.5083_41.peg

8. succinate dehydrogenase
   FAD + Succinate => FADH2 + Fumarate  (cytosol)

9. fumarate reductase, EC 1.3.99.1
   Fumarate + Menaquinol 8 => Menaquinone 8 + Succinate  (cytosol)
   Genes: 1169354.3.5317_26.peg or 1169354.3.5318_24.peg or 1169354.3.5320_22.peg

10. Malate dehydrogenase (menaquinone 8 as acceptor), EC 1.1.5.4
   L-malate + Menaquinone 8 => Menaquinol 8 + Oxaloacetate  (cytosol)
   Genes: 1169354.3.2970_40.peg

11. Malate Dehydrogenase, EC 1.1.1.299, 1.1.1.37
   L-malate + NAD+ <=> H+ + NADH + Oxaloacetate  (cytosol)
   Genes: 1169354.3.3994_38.peg or 1169354.3.4224_38.peg or 1169354.3.965_38.peg

12. ITP oxaloacetate carboxy lyase adding ITP phosphoenolpyruvate forming, irreversible
   ITP(3-) + Oxaloacetate => CO2 + IDP(3-) + Phosphoenolpyruvate  (cytosol)
   Genes: WG5_RS19185

13. Oxaloacetate synthase, reversible, EC 2.3.3.1, 2.3.3.3, 4.1.3.7
   Citrate + CoA + H+ <=> Acetyl-CoA + H2O + Oxaloacetate  (cytosol)
   Genes: 1169354.3.876.peg

14. phosphoenolpyruvate carboxykinase, EC 4.1.1.49
   ATP + Oxaloacetate => ADP + CO2 + Phosphoenolpyruvate  (cytosol)
   Genes: WG5_RS20520

15. succinate dehydrogenase (irreversible) (menaquinone8)
   Menaquinone 8 + Succinate => Fumarate + Menaquinol 8  (cytosol)
   Genes: 1169354.3.5368_27.peg or 1169354.3.877_29.peg or 1169354.3.878_33.peg

16. fumarate reductase, EC 1.3.99.1
   2-Demethylmenaquinol 8 + Fumarate => 2-Demethylmenaquinone 8 + Succinate  (cytosol)
   Genes: 1169354.3.5317_26.peg or 1169354.3.5318_24.peg or 1169354.3.5320_22.peg

17. succinate dehydrogenase (irreversible), EC 1.3.5.2
   Ubiquinone-8 + Succinate => Fumarate + Ubiquinol-8  (cytosol)
   Genes: 1169354.3.5368_27.peg or 1169354.3.877_29.peg or 1169354.3.878_33.peg

18. fumarate reductase, EC 1.3.99.1
   Fumarate + Ubiquinol-8 => Ubiquinone-8 + Succinate  (cytosol)

19. succinyl-CoA synthetase (ADP-forming), EC 6.2.1.5
   ATP + CoA + Succinate <=> ADP + phosphate + Succinyl-CoA  (cytosol)
   Genes: 1169354.3.883_21.peg or 1169354.3.884_20.peg

20. succinyl-CoA:enzyme N6-(dihydrolipoyl)lysine S-succinyltransferase, irreversible
   dihydrolipoamide + Succinyl-CoA => S-Succinyldihydrolipoamide + CoA  (cytosol)
   Genes: 1169354.3.241_13.peg or 1169354.3.881_11.peg or 1169354.3.882_12.peg

21. Fumarase, EC 4.2.1.2
   Fumarate + H2O <=> L-malate  (cytosol)
   Genes: 1169354.3.1727_36.peg or 1169354.3.1729_34.peg or 1169354.3.5220_35.peg or 1169354.3.5303_36.peg or 1169354.3.891_37.peg

22. (S)-Malate:FAD oxidoreductase, irreversible
   FAD + L-malate => FADH2 + Oxaloacetate  (cytosol)
   Genes: WG5_RS02130 or WP_000758076.1

23. Malate dehydrogenase (ubiquinone 8 as acceptor), EC 1.1.5.4
   L-malate + Ubiquinone-8 => Oxaloacetate + Ubiquinol-8  (cytosol)
   Genes: 1169354.3.2970_40.peg

24. malic enzyme (NAD), EC 1.1.1.38
   L-malate + NAD+ => CO2 + NADH + Pyruvate  (cytosol)
   Genes: WP_000433469.1 or WG5_RS08635

25. Citrate Lyase, EC 4.1.3.6
   Citrate => Acetate + Oxaloacetate  (cytosol)
   Genes: WG5_RS12260 or (WP_000192247.1 or WG5_RS12265) or WG5_RS12255

26. succinate dehyrdogenase, EC 1.3.99.1
   FADH2 + Ubiquinone-8 <=> FAD + Ubiquinol-8  (cytosol)
   Genes: ((WP_000775540.1 or WG5_RS15915 or WG5_RS11845 or WG5_RS16170) and (WG5_RS16175 or WG5_RS11840)) or WG5_RS11855 or WG5_RS11850

Genes: 1169354.3.241_13.peg, 1169354.3.881_11.peg, 1169354.3.882_12.peg, WG5_RS24860, WG5_RS09335, WG5_RS12260, WP_000192247.1, WG5_RS12265, WG5_RS12255, 1169354.3.5317_26.peg, 1169354.3.5318_24.peg, 1169354.3.5320_22.peg, 1169354.3.1727_36.peg, 1169354.3.1729_34.peg, 1169354.3.5220_35.peg, 1169354.3.5303_36.peg, 1169354.3.891_37.peg, 1169354.3.2526_7.peg, 1169354.3.5083_41.peg, WG5_RS02130, WP_000758076.1, 1169354.3.3994_38.peg, 1169354.3.4224_38.peg, 1169354.3.965_38.peg, 1169354.3.2970_40.peg, WP_000433469.1, WG5_RS08635, WG5_RS19185, 1169354.3.876.peg, WG5_RS20520, WP_000775540.1, WG5_RS15915, WG5_RS11845, WG5_RS16170, WG5_RS16175, WG5_RS11840, WG5_RS11855, WG5_RS11850, 1169354.3.5368_27.peg, 1169354.3.877_29.peg, 1169354.3.878_33.peg, 1169354.3.883_21.peg, 1169354.3.884_20.peg

Subsystem: Citric acid cycle